One subsystem of metaCyc (sthiele/pyasp), a genome-scale metabolic model of an organism or community that the file does not name: 4 reactions.
The model file names no subsystems; reactions are grouped by the subsystem or pathway that their identifiers have in BiGG, VMH, KEGG or MetaCyc, so a group may be only a fragment of its pathway.

reaction | equation | compartment | EC | gene rule | PMID
(R)-3,3-Dimethylmalate:NAD+ oxidoreductase (decarboxylating) | NAD+: C21H26N7O14P2 + (R)-3,3-dimethylmalate: C6H8O5 <=> NADH: C21H27N7O14P2 + CO2: CO2 + 2-oxoisovalerate: C5H7O3 | CCO-CYTOSOL | - | - | -
rxn01789 | NAD+: C21H26N7O14P2 + L-pantoate: C6H11O4 <=> H+: H + NADH: C21H27N7O14P2 + (R)-4-Dehydropantoate: C6H9O4 | CCO-CYTOSOL | - | - | -
ATP:pantothenate 4'-phosphotransferase | pantetheine: C11H22N2O4S + ATP: C10H13N5O13P3 <=> 2 H+: H + 4'-phosphopantetheine: C11H21N2O7PS + ADP: C10H12N5O10P2 | CCO-CYTOSOL | - | - | -
Pantothenate amidohydrolase | H2O: H2O + (R)-pantothenate: C9H16NO5 <=> L-pantoate: C6H11O4 + beta-alanine: C3H7NO2 | CCO-CYTOSOL | - | - | -

Subsystem: Pantothenate and CoA biosynthesis